Organism: Saccharomyces cerevisiae S288C
Source: YMDB

Reactions of these enzymes among the pathway's metabolites
1. PA(14:1(9Z)/15:0) + Hydrogen Ion + Cytidine triphosphate => Pyrophosphate + CDP-DG(14:1(9Z)/15:0); enzyme: Phosphatidate cytidylyltransferase (CDS1), Phosphatidate cytidylyltransferase, mitochondrial (TAM41)
2. CDP-DG(14:1(9Z)/15:0) + Glycerol 3-phosphate => PGP(16:0/16:0) + Hydrogen Ion + Cytidine monophosphate; enzyme: CDP-diacylglycerol--glycerol-3-phosphate 3-phosphatidyltransferase (PGS1)
3. PGP(16:0/16:0) + water => phosphate + PG(16:0/16:0); enzyme: Phosphatidylglycerophosphatase GEP4, mitochondrial (GEP4)
4. PG(16:0/16:0) + CDP-DG(15:0/18:1(9Z)) => Cytidine monophosphate + Hydrogen Ion + CL(14:1(9Z)/15:0/15:0/18:1(9Z)); enzyme: Cardiolipin synthase (CRD1)
5. CL(14:1(9Z)/15:0/15:0/18:1(9Z)) => 1-MLCL(0:0/14:1(9Z)/15:0/15:0); enzyme: Cld1p (N1P9W4)
6. 2-MLCL(14:1(9Z)/15:0/15:0/0:0) => CL(14:1(9Z)/15:0/15:0/18:1(9Z)); enzyme: Taz1p (N1NWI7)

Proteins
Probable 1-acyl-sn-glycerol-3-phosphate acyltransferase (SLC1, YDL052C, P33333); Glycerol-3-phosphate O-acyltransferase 1 (GPT1, YBL011W, P32784); Glycerol-3-phosphate O-acyltransferase 2 (GPT2, YKR067W, P36148); Lysophospholipid acyltransferase (ALE1, YOR175C, Q08548); CDP-diacylglycerol--glycerol-3-phosphate 3-phosphatidyltransferase (PGS1, YCL004W, P25578); Phosphatidate cytidylyltransferase (CDS1, YBR029C, P38221); Cardiolipin synthase (CRD1, YDL142C, Q07560); Lipase 5 (TGL5, YOR081C, Q12043); Lipase 4 (TGL4, YKR089C, P36165); Phosphatidylglycerophosphatase GEP4, mitochondrial (GEP4, YHR100C, P38812); Taz1p (N1NWI7); Cld1p (N1P9W4); Mitochondrial distribution and morphology protein 35 (MDM35, YKL053C-A, O60200); Mitochondrial distribution and morphology protein 10 (MDM10, YAL010C, P18409); Maintenance of mitochondrial morphology protein 1 (MMM1, YLL006W, P41800); Mitochondrial distribution and morphology protein 34 (MDM34, YGL219C, P53083); Phosphatidate cytidylyltransferase, mitochondrial (TAM41, YGR046W, P53230); Protein UPS1, mitochondrial (UPS1, YLR193C, Q05776); Lysophosphatidic acid:oleoyl-CoA acyltransferase 1 (LOA1, YPR139C, Q06508); Mitochondrial distribution and morphology protein 12 (MDM12, YOL009C, Q92328)

Metabolites
Coenzyme A; Glycerol 3-phosphate; Pyrophosphate; LPA(16:0/0:0); Cytidine triphosphate; Palmityl-CoA; Dihydroxyacetone phosphate; Cytidine monophosphate; NADPH; NADP; hexadec-2-enoyl-CoA; palmitoyl-CoA; hydron; water; phosphate; PA(16:0/16:1(9Z)); CL(14:1(9Z)/15:0/15:0/18:1(9Z)); 1-MLCL(0:0/14:1(9Z)/15:0/15:0); 2-MLCL(14:1(9Z)/15:0/15:0/0:0); CDP-DG(14:1(9Z)/15:0); CDP-DG(15:0/18:1(9Z)); PA(14:1(9Z)/15:0); PGP(16:0/16:0); PG(16:0/16:0); Glycerone phosphate

Pathway: Cardiolipin Biosynthesis CL(14:1(9Z)/15:0/15:0/18:1(9Z)) (PW010710)